Purine metabolism in an organism or community that the file does not name
Subsystem of procyoni_gcf (tomstoten/bionetwork_project), a genome-scale metabolic model of an organism or community that the file does not name. It holds 6 reactions.
The model file names no subsystems; reactions are grouped by the subsystem or pathway that their identifiers have in BiGG, VMH, KEGG or MetaCyc, so a group may be only a fragment of its pathway.

reaction | equation | compartment | EC | gene rule | PMID
rxn05816_c: Deoxyadenosine 5'-Triphosphate:Dna Deoxynucleotidyltransferase (Dna-Directed) | PPi -> dATP | cytosol | 2.7.7.7 | - | -
rxn04784_c: 5-Formaminoimidazole-4-Carboxamide-1-Beta-D-Ribofuranosyl 5'-Monophosphate Synthetase | AICAR + ATP + Formate <-> ADP + Phosphate + FAICAR | cytosol | 6.3.4.-, 6.3.4.23 | - | -
rxn27945_c: IMP 1,2-hydrolase (decyclizing) | FAICAR -> H2O + IMP | cytosol | 2.1.2.3, 3.5.4.10 | - | -
rxn00833_c: 5'-Inosinate phosphoribohydrolase | IMP + H2O <-> HYXN + ribose-5-phosphate | cytosol | 3.2.2.12 | - | -
rxn00114_c: ATP:carbamate phosphotransferase | ADP + 2 H+ + Carbamoylphosphate -> ATP + CO2 + NH3 | cytosol | 2.7.2.2 | - | -
rxn01508_c: ATP:deoxyadenosine 5'-phosphotransferase | ATP + Deoxyadenosine <-> ADP + H+ + dAMP | cytosol | 2.7.1.76 | - | -